Histidine metabolism in an organism or community that the file does not name
Subsystem of B_crossotus (behzadk/ParaGEM), a genome-scale metabolic model of an organism or community that the file does not name. It holds 9 reactions and 11 genes.
The model file names no subsystems; reactions are grouped by the subsystem or pathway that their identifiers have in BiGG, VMH, KEGG or MetaCyc, so a group may be only a fragment of its pathway.

1. 1-(5-phosphoribosyl)-5-[(5-phosphoribosylamino)methylideneamino)imidazole-4-carboxamide isomerase (PRMICI), EC 5.3.1.16
   1-(5-Phosphoribosyl)-5-[(5-phosphoribosylamino)methylideneamino]imidazole-4-carboxamide <-> 5-[(5-phospho-1-deoxyribulos-1-ylamino)methylideneamino]-1-(5-phosphoribosyl)imidazole-4-carboxamide  (cytosol)
   Genes: EFF69636_1

2. Imidazole-glycerol-3-phosphate synthase (IG3PS), EC 4.1.3.-
   L-Glutamine + 5-[(5-phospho-1-deoxyribulos-1-ylamino)methylideneamino]-1-(5-phosphoribosyl)imidazole-4-carboxamide -> 5-Amino-1-(5-Phospho-D-ribosyl)imidazole-4-carboxamide + D-erythro-1-(Imidazol-4-yl)glycerol 3-phosphate + L-Glutamate + H+  (cytosol)
   Genes: EFF68114_1 or EFF68115_1 or (EFF68114_1 and EFF68115_1)

3. Imidazoleglycerol-phosphate dehydratase (IGPDH), EC 4.2.1.19
   D-erythro-1-(Imidazol-4-yl)glycerol 3-phosphate -> H2O + 3-(Imidazol-4-yl)-2-oxopropyl phosphate  (cytosol)
   Genes: EFF69637_1

4. Histidinol-phosphate transaminase (HSTPT), EC 2.6.1.9
   L-Glutamate + 3-(Imidazol-4-yl)-2-oxopropyl phosphate -> 2-Oxoglutarate + L-Histidinol phosphate  (cytosol)
   Genes: EFF67619_1

5. Histidinol-phosphatase (HISTP), EC 3.1.3.15
   H2O + L-Histidinol phosphate -> L-Histidinol + Phosphate  (cytosol)
   Genes: EFF67658_1 or EFF68253_1

6. Histidinol dehydrogenase (HISTD), EC 1.1.1.23
   H2O + L-Histidinol + 2 NAD+ -> 3 H+ + L-Histidine + 2 NADH  (cytosol)
   Genes: EFF69638_1

7. Phosphoribosylpyrophosphate synthetase (PRPPS), EC 2.7.6.1
   ATP + Alpha-D-Ribose 5-phosphate <-> AMP + H+ + 5-Phospho-alpha-D-ribose 1-diphosphate  (cytosol)
   Genes: EFF68221_1 or EFF69350_1

8. ATP phosphoribosyltransferase (ATPPRT), EC 2.4.2.17
   ATP + 5-Phospho-alpha-D-ribose 1-diphosphate -> Diphosphate + 1-(5-Phosphoribosyl)-ATP  (cytosol)
   Genes: EFF69639_1

9. Phosphoribosyl-ATP pyrophosphatase (PRATPP), EC 3.6.1.31
   H2O + 1-(5-Phosphoribosyl)-ATP -> H+ + Diphosphate + 1-(5-Phosphoribosyl)-AMP  (cytosol)